AGORA2 Bacillus cereus m1550: Exchange/demand reaction
Organism: Bacillus cereus m1550
206 reactions and 134 genes.

1. Demand for ATP, Cytosolic
   ATP + H2O -> ADP + H+ + phosphate  (cytosol)

2. DNA replication
   -> DNA replication  (cytosol)
   Genes: BCERE0011_RS21000 and BCERE0011_RS01810 and BCERE0011_RS17395 and (BCERE0011_RS26320 or BCERE0011_RS12590) and (BCERE0011_RS19300 or WP_001199753.1) and (WP_000428017.1 or BCERE0011_RS26325) and unknown gene and BCERE0011_RS00335 and (WP_001286963.1 or BCERE0011_RS18500) and BCERE0011_RS18320 and (WP_000435982.1 or BCERE0011_RS26305) and BCERE0011_RS18425 and BCERE0011_RS22485 and (WP_000981966.1 or WP_000982019.1 or BCERE0011_RS26405 or BCERE0011_RS10830) and BCERE0011_RS17400 and unknown gene and (BCERE0011_RS04350 or BCERE0011_RS04355 or BCERE0011_RS01815) and (BCERE0011_RS26300 or WP_001282864.1) and (BCERE0011_RS10990 or BCERE0011_RS17725 or BCERE0011_RS07065) and BCERE0011_RS22360 and (WP_000375166.1 or BCERE0011_RS19310) and (BCERE0011_RS20615 or WP_000528223.1) and BCERE0011_RS00025

3. Protein biosynthesis
   -> Protein biosynthesis  (cytosol)
   Genes: (WP_000655463.1 or BCERE0011_RS00165) and BCERE0011_RS20765 and BCERE0011_RS00610 and BCERE0011_RS22570 and BCERE0011_RS00545 and BCERE0011_RS00605 and BCERE0011_RS00585 and (BCERE0011_RS18190 or BCERE0011_RS10780) and BCERE0011_RS00460 and (BCERE0011_RS00435 or BCERE0011_RS20905 or BCERE0011_RS20480) and BCERE0011_RS00595 and (BCERE0011_RS05620 or BCERE0011_RS15035) and BCERE0011_RS22110 and BCERE0011_RS00560 and BCERE0011_RS00590 and (BCERE0011_RS10805 or BCERE0011_RS25800) and BCERE0011_RS20700 and BCERE0011_RS01735 and BCERE0011_RS00640 and BCERE0011_RS18465 and (BCERE0011_RS22500 or BCERE0011_RS10945) and (BCERE0011_RS21165 or BCERE0011_RS10755) and BCERE0011_RS26425 and BCERE0011_RS22560 and BCERE0011_RS00540 and (BCERE0011_RS22045 or BCERE0011_RS24485) and (WP_000598804.1 or BCERE0011_RS15620 or BCERE0011_RS18330) and BCERE0011_RS00575 and BCERE0011_RS18625 and unknown gene and BCERE0011_RS26410 and BCERE0011_RS00495 and BCERE0011_RS00635 and BCERE0011_RS00530 and BCERE0011_RS18445 and BCERE0011_RS22565 and BCERE0011_RS22510 and BCERE0011_RS00685 and BCERE0011_RS00490 and BCERE0011_RS00400 and BCERE0011_RS00580 and BCERE0011_RS18530 and BCERE0011_RS00300 and BCERE0011_RS26400 and BCERE0011_RS00645 and BCERE0011_RS26330 and BCERE0011_RS18375 and BCERE0011_RS00555 and BCERE0011_RS21355 and BCERE0011_RS22690 and BCERE0011_RS00535 and BCERE0011_RS00520 and BCERE0011_RS00095 and BCERE0011_RS22515 and BCERE0011_RS00465 and BCERE0011_RS18835 and BCERE0011_RS00455 and BCERE0011_RS25650 and BCERE0011_RS00655 and BCERE0011_RS00065 and BCERE0011_RS00515 and BCERE0011_RS21170 and BCERE0011_RS00550 and BCERE0011_RS01740 and BCERE0011_RS00600 and BCERE0011_RS21365 and BCERE0011_RS00680 and BCERE0011_RS21090 and BCERE0011_RS00525 and unknown gene and BCERE0011_RS00565 and BCERE0011_RS21430 and BCERE0011_RS00570 and BCERE0011_RS01745 and BCERE0011_RS00510 and BCERE0011_RS00410 and unknown gene

4. RNA transcription
   -> RNA transcription  (cytosol)
   Genes: BCERE0011_RS07270 and unknown gene and BCERE0011_RS00480 and unknown gene and BCERE0011_RS26240 and BCERE0011_RS00475 and BCERE0011_RS18460 and BCERE0011_RS26235 and (BCERE0011_RS26335 or WP_000726619.1) and (BCERE0011_RS20610 or WP_000764065.1) and BCERE0011_RS00650 and BCERE0011_RS18420 and BCERE0011_RS18585

Boundary reactions, cytosol, leaves the system: 2-(Hydroxymethyl)phenol; 4-Hydroxy-benzyl alcohol; 5-deoxyribose; 5-Methylthio-D-ribose; S-Adenosyl-4-methylthio-2-oxobutanoate; Hydroquinone; Sodium; Biotin; 5-Deoxyadenosine; teichuronic acid (GlcA + GalNac, 45 repeating unit); [ThiS protein].

Boundary reactions, cytosol, both ways: 4,5-dihydroxy-2,3-pentanedione; Produced biomass; Peptidoglycan polymer (n-1 subunits); Sulfur; Thiocarboxy-[ThiS protein].

Boundary reactions, extracellular space, both ways: 2-Oxobutanoate; (3,4-dihydroxyphenyl)acetate; 3-Hydroxyphenylacetate; 4-Aminobutanoate; 5-Aminosalicylic Acid (Mesalamine); 5-Fluorouracil; 7-Aminoclonazepam; chenodeoxycholate; L-cysteate(1-); Tyr-194 of apo-glycogenin protein (primer for glycogen synthesis); Acetate; N-Acetyl-5-Aminosalicylic Acid; Acetoacetate; Acetaldehyde; N-acetyl-D-glucosamine; N-Acetylisoniazid; (R)-Acetoin; Adenosine; Adenosylcobalamin; D-alanine; L-alanine; L-alanyl-L-aspartate; L-alanyl-L-glutamine; L-alanyl-L-glutamate; L-alanylglycine; L-alanyl-L-histidine; L-alanyl-L-leucine; L-alanyl-L-threonine; 7-Amino Nitrozepam; Arbutin; L-arginine; Arsenobetaine; L-asparagine; arsenite; arsenate; L-aspartate; (R)-3-hydroxybutyrate; R R 2 3 Butanediol; Biotin; Butyrate; butanesulfonate; benzoate; Benzamide; calcium(2+); Cadmium; cellobiose; L-cysteinylglycine; Chloramphenicol; Choline; Cholate; Citrate; Chloride; Carbon dioxide; Co2+; crotonobetaine; Cu2+; L-cysteine; Clonazepam; deoxycholic acid; Dextrin; Gemcitabine; 2,2-Difluorodeoxyuridine; glycochenodeoxycholate; 2-deoxy-D-ribose; ethanesulfonate; Ethanol; 5-Fluorocytosine; Fe2+; Fe3+; Ferrichrome; Folate; Formate; D-Fructose; galactitol; D-Glucosamine; gamma-butyrobetaine; glycolaldehyde; glycocholate; D-glucose; D-gluconate; L-glutamine; L-glutamate; Glycine; Glycyl-L-asparagine; Glycyl-L-aspartate; glycine betaine; Glycerol; Glycerol 3-phosphate; Gly-Cys; Glycyl-L-glutamine; Glycyl-L-glutamate; glycogen, structure 2 (glycogenin-1,6-{7[1,4-Glc], 4[1,4-Glc]}); glycogen, structure 4 (glycogenin-1,6-{2[1,4-Glc], [1,4-Glc]}); glycogen, structure 5 (glycogenin-2[1,4-Glc]); Glycylleucine; Glycyl-L-methionine; Glycylphenylalanine; Glycylproline; Glycyl-L-tyrosine; proton; Water; Hydrogen sulfide; hexanesulfonate; Hg2+; L-histidine; Hypoxanthine; L-isoleucine; Isethionic acid; Isoniazid; potassium; Kestose (2 fru, 1 glc inulin-type fructo-oligosaccharide); Kestopentaose (4 fru, 1 glc inulin-type fructo-oligosaccharide); Kestotetraose (3 fru, 1 glc inulin-type fructo-oligosaccharide); D-lactate; L-lactate; L-leucine; L-lysine; Maltose; Maltohexaose; maltotriose; D-Mannose; methanol; D-Methionine; L-methionine; L-methionyl-L-alanine; L-methionine-R-sulfoxide; L-Methionine Sulfoxide; magnesium; Mn2+; D-Mannitol; Molybdate; 3-(n-Morpholino)Propanesulfonic Acid; Menaquinone 7; Menaquinone 8; methanesulfonate; Sodium; Nicotinate; Nitrosochloramphenicol; Ammonium; NMN; Nitrite; Nitrate; Nitrazepam, Benzalin, Neozepam; O2; Ornithine; Orotate; oxalate(2-); Lead; L-phenylalanine; Protoheme.

Boundary reactions, extracellular space, both ways: hydrogenphosphate; Pimelate; (R)-Pantothenate; Diphosphate; L-proline; Putrescine; Pyruvate; R406; R788 (Fostamatinib); D-ribose; Riboflavin; Salicin; D-glucitol; D-serine; L-serine; sulfate; Spermidine; starch, structure 1 (1,6-{7[1,4-Glc], 4[1,4-Glc]}); starch, structure 2 (1,6-{2[1,4-Glc], [1,4-Glc]}); Succinate; Sucrose; sulfoacetate; Taurine; taurocholate; taurochenodeoxycholate; Taurodeoxycholic acid; Thiamin; L-threonine; Trehalose; L-tryptophan; thiosulfate(2-); L-tyrosine; uracil; L-valine; Xanthine; Zinc.